Glycolysis / Gluconeogenesis in an organism or community that the file does not name
Subsystem of lane821s003043_bin.1.s (franciscozorrilla/soil_auxo), a genome-scale metabolic model of an organism or community that the file does not name. It holds 18 reactions and 23 genes.
The model file names no subsystems; reactions are grouped by the subsystem or pathway that their identifiers have in BiGG, VMH, KEGG or MetaCyc, so a group may be only a fragment of its pathway.

reaction | equation | compartment | EC | gene rule | PMID
ALCD2y: Alcohol dehydrogenase (ethanol, NADP) | Ethanol + NADP+ <-> Acetaldehyde + H+ + NADPH | cytosol | 1.1.1.1, 1.1.1.184, 1.1.1.2, 1.1.1.21, 1.1.1.71 | NODE_1_length_1164026_cov_983_242877_76 or NODE_9_length_120791_cov_1156_703796_51 | -
ENO: Enolase | D-Glycerate 2-phosphate <-> H2O + Phosphoenolpyruvate | cytosol | 4.2.1.11 | NODE_1_length_1164026_cov_983_242877_543 | -
PYK: Pyruvate kinase | ADP + H+ + Phosphoenolpyruvate -> ATP + Pyruvate | cytosol | 2.7.1.40 | NODE_6_length_164943_cov_907_760132_29 | -
LDH_L: L-lactate dehydrogenase | L-Lactate + NAD+ <-> H+ + NADH + Pyruvate | cytosol | 1.1.1.27 | NODE_2_length_616176_cov_1010_765517_82 | -
PDH: Pyruvate dehydrogenase | CoA + NAD+ + Pyruvate -> Acetyl-CoA + CO2 + NADH | cytosol | 1.2.1.51, 1.2.4.1, 1.8.1.4, 2.3.1.12 | NODE_2_length_616176_cov_1010_765517_494 and NODE_6_length_164943_cov_907_760132_51 | -
FBP: Fructose-bisphosphatase | D-Fructose 1,6-bisphosphate + H2O -> D-Fructose 6-phosphate + Phosphate | cytosol | 3.1.3.11 | NODE_1_length_1164026_cov_983_242877_364 or NODE_1_length_1164026_cov_983_242877_509 | -
F6PA: Fructose 6-phosphate aldolase | D-Fructose 6-phosphate <-> Dihydroxyacetone + Glyceraldehyde 3-phosphate | cytosol | 4.1.2 | - | -
GAPD: Glyceraldehyde-3-phosphate dehydrogenase | Glyceraldehyde 3-phosphate + NAD+ + Phosphate <-> 3-Phospho-D-glyceroyl phosphate + H+ + NADH | cytosol | 1.2.1.12, 1.2.1.59 | NODE_2_length_616176_cov_1010_765517_111 or NODE_4_length_254064_cov_1076_679208_16 | -
PGK: Phosphoglycerate kinase | 3-Phospho-D-glycerate + ATP <-> 3-Phospho-D-glyceroyl phosphate + ADP | cytosol | 2.7.2.3 | NODE_1_length_1164026_cov_983_242877_87 | -
TPI: Triose-phosphate isomerase | Dihydroxyacetone phosphate <-> Glyceraldehyde 3-phosphate | cytosol | 5.3.1.1 | NODE_1_length_1164026_cov_983_242877_87 | -
PGI: Glucose-6-phosphate isomerase | D-Glucose 6-phosphate <-> D-Fructose 6-phosphate | cytosol | 5.3.1.9 | NODE_1_length_1164026_cov_983_242877_80 | -
GALM1: Aldose 1-epimerase (glucose) | D-Glucose (glc__bD_c) <-> D-Glucose (glc__D_c) | cytosol | - | NODE_1_length_1164026_cov_983_242877_691 | -
HEX1: Hexokinase (D-glucose:ATP) | ATP + D-Glucose -> ADP + D-Glucose 6-phosphate + H+ | cytosol | 2.7.1.1, 2.7.1.2 | NODE_1_length_1164026_cov_983_242877_826 or NODE_4_length_254064_cov_1076_679208_224 or NODE_8_length_146543_cov_944_587099_100 | -
PEPCK_re: Phosphoenolpyruvate carboxykinase (GTP) | GTP + Oxaloacetate -> CO2 + GDP + Phosphoenolpyruvate | cytosol | 4.1.1.32 | NODE_2_length_616176_cov_1010_765517_117 | -
PGM: Phosphoglycerate mutase | D-Glycerate 2-phosphate <-> 3-Phospho-D-glycerate | cytosol | 5.4.2.1, 5.4.2.11, 5.4.2.12 | NODE_1_length_1164026_cov_983_242877_668 or NODE_2_length_616176_cov_1010_765517_507 or NODE_3_length_430301_cov_1120_196463_142 | -
GLUK_syn: Glucokinase | ATP + D-Glucose -> ADP + Beta D glucose 6 phosphate + H+ | cytosol | - | - | -
GLBRAN2: 1,4-alpha-glucan branching enzyme (glycogen -> bglycogen) | Glycogen C6H10O5 -> Branching glycogen | cytosol | 2.4.1.18 | NODE_1_length_1164026_cov_983_242877_254 | -
GLDBRAN2: Glycogen debranching enzyme (bglycogen -> glycogen) | Branching glycogen -> Glycogen C6H10O5 | cytosol | 2.4.1.18 | NODE_1_length_1164026_cov_983_242877_250 | -